Cardiolipin Biosynthesis CL(20:4(5Z,8Z,11Z,14Z)/20:2(11Z,14Z)/16:1(9Z)/20:2(11Z,14Z)) (SMP0713172)

Organism: Rattus norvegicus
Category: Metabolite Pathway / Metabolic
Propagated by homology from SMP0

Description
Cardiolipin (CL) is an important component of the inner mitochondrial membrane where it constitutes about 20% of the total lipid composition. It is essential for the optimal function of numerous enzymes that are involved in mitochondrial energy metabolism (Wikipedia). Cardiolipin biosynthesis occurs mainly in the mitochondria, but there also exists an alternative synthesis route for CDP-diacylglycerol that takes place in the endoplasmic reticulum. This second route may supplement this pathway. All membrane-localized enzymes are coloured dark green in the image. First, dihydroxyacetone phosphate (or glycerone phosphate) from glycolysis is used by the cytosolic enzyme glycerol-3-phosphate dehydrogenase [NAD(+)] to synthesize sn-glycerol 3-phosphate. Second, the mitochondrial outer membrane enzyme glycerol-3-phosphate acyltransferase esterifies an acyl-group to the sn-1 position of sn-glycerol 3-phosphate to form 1-acyl-sn-glycerol 3-phosphate (lysophosphatidic acid or LPA). Third, the enzyme 1-acyl-sn-glycerol-3-phosphate acyltransferase converts LPA into phosphatidic acid (PA or 1,2-diacyl-sn-glycerol 3-phosphate) by esterifying an acyl-group to the sn-2 position of the glycerol backbone. PA is then transferred to the inner mitochondrial membrane to continue cardiolipin synthesis. Fourth, magnesium-dependent phosphatidate cytidylyltransferase catalyzes the conversion of PA into CDP-diacylglycerol. Fifth, CDP-diacylglycerol--glycerol-3-phosphate 3-phosphatidyltransferase synthesizes phosphatidylglycerophosphate (PGP). Sixth, phosphatidylglycerophosphatase and protein-tyrosine phosphatase dephosphorylates PGP to form phosphatidylglycerol (PG). Last, cardiolipin synthase catalyzes the synthesis of cardiolipin by transferring a phosphatidyl group from a second CDP-diacylglycerol to PG. It requires a divalent metal cation cofactor.

References
PMID 15057822, PMID 22673903, PMID 15489334, PMID 15632090